Nitrogen metabolism in Campylobacter insulaenigrae NCTC 12927
Subsystem of KBase model GCF_000816185.1, a genome-scale metabolic model of Campylobacter insulaenigrae NCTC 12927. It holds 3 reactions and 2 genes.
The model file names no subsystems; reactions are grouped by the subsystem or pathway that their identifiers have in BiGG, VMH, KEGG or MetaCyc, so a group may be only a fragment of its pathway.

reaction | equation | compartment | EC | gene rule | PMID
rxn00102_c0: carbonate hydro-lyase (carbon-dioxide-forming) | H+ + H2CO3 <=> H2O + CO2 | cytosol | 4.2.1.1 | CINS_RS07190 | -
rxn03978_c0: ammonia:ferricytochrome-c oxidoreductase | 2 H2O + NH3 + 6 Cytochrome c3+ <=> 8 H+ + Nitrite + 6 Cytochrome c2+ | cytosol | 1.7.2.2 | CINS_RS04915 | -
rxn05893_c0: Ammonia:ferredoxin oxidoreductase | 8 H+ + Nitrite + 6 Reducedferredoxin => 2 H2O + NH3 + 6 Oxidizedferredoxin | cytosol | 1.7.7.1 | - | -